One subsystem of KB1 (AGStecher/OMM12-Resource), a genome-scale metabolic model of Enterococcus faecalis: 5 reactions and 2 genes.

1. Benzaldehyde:NAD+ oxidoreductase, EC 1.2.1.29
   H2O + NAD + Benzaldehyde <=> 2 H+ + NADH + Benzoate  (cytosol)
   Genes: QQR11082_1 or QQR12626_1

2. Gentisate aldehyde:NAD+ oxidoreductase, EC 1.2.1.29
   H2O + NAD + Gentisate aldehyde <=> 2 H+ + NADH + Gentisate  (cytosol)
   Genes: QQR11082_1 or QQR12626_1

3. 4-Hydroxyphenylacetaldehyde:NAD+ oxidoreductase, EC 1.2.1.29
   H2O + NAD + 4-Hydroxyphenylacetaldehyde <=> 2 H+ + NADH + 4-Hydroxyphenylacetate  (cytosol)
   Genes: QQR11082_1 or QQR12626_1

4. 3,4-Dihydroxyphenylacetaldehyde:NAD+ oxidoreductase, EC 1.2.1.29
   H2O + NAD + Protocatechuatealdehyde <=> 2 H+ + NADH + Homoprotocatechuate  (cytosol)
   Genes: QQR11082_1 or QQR12626_1

5. p-cumic aldehyde:NAD+ oxidoreductase, EC 1.2.1.29
   H2O + NAD + Cuminaldehyde <=> 2 H+ + NADH + p-Cumate  (cytosol)
   Genes: QQR11082_1 or QQR12626_1

Genes: QQR11082_1, QQR12626_1

Subsystem: p-cymene degradation to p-cumate